AGORA2 Escherichia coli P0301867 3: Peptide metabolism
Organism: Escherichia coli P0301867 3
18 reactions and 8 genes.

1. Hydrolysis of L-alanyl-L-aspartate, EC 3.4.11.23
   L-alanyl-L-aspartate + H2O <=> L-alanine + L-aspartate  (cytosol)
   Genes: ECP03018673_RS01180 or ECP03018673_RS24005 or ECP03018673_RS13355 or ECP03018673_RS05095 or ECP03018673_RS08485 or ECP03018673_RS04215 or ECP03018673_RS14015 or (ECP03018673_RS04215 or ECP03018673_RS24505)
   MetaNetX MNXR63966

2. Hydrolysis of L-alanyl-L-glutamine, EC 3.4.11.23
   L-alanyl-L-glutamine + H2O <=> L-alanine + L-glutamine  (cytosol)
   Genes: ECP03018673_RS01180 or ECP03018673_RS24005 or ECP03018673_RS13355 or ECP03018673_RS05095 or ECP03018673_RS08485 or ECP03018673_RS04215 or ECP03018673_RS14015 or (ECP03018673_RS04215 or ECP03018673_RS24505)
   MetaNetX MNXR63967

3. Hydrolysis of L-alanyl-L-glutamate, EC 3.4.11.23
   L-alanyl-L-glutamate + H2O <=> L-alanine + L-glutamate  (cytosol)
   Genes: ECP03018673_RS01180 or ECP03018673_RS24005 or ECP03018673_RS13355 or ECP03018673_RS05095 or ECP03018673_RS08485 or ECP03018673_RS04215 or ECP03018673_RS14015 or (ECP03018673_RS04215 or ECP03018673_RS24505)
   MetaNetX MNXR46338

4. Hydrolysis of L-alanylglycine, EC 3.4.11.23
   L-alanylglycine + H2O <=> L-alanine + Glycine  (cytosol)
   Genes: ECP03018673_RS01180 or ECP03018673_RS24005 or ECP03018673_RS13355 or ECP03018673_RS05095 or ECP03018673_RS08485 or ECP03018673_RS04215 or ECP03018673_RS14015 or (ECP03018673_RS24505 or ECP03018673_RS04215)
   MetaNetX MNXR63968

5. Hydrolysis of L-alanyl-L-histidine, EC 3.4.11.23
   L-alanyl-L-histidine + H2O <=> L-alanine + L-histidine  (cytosol)
   Genes: ECP03018673_RS01180 or ECP03018673_RS24005 or ECP03018673_RS13355 or ECP03018673_RS05095 or ECP03018673_RS08485 or ECP03018673_RS04215 or ECP03018673_RS14015 or (ECP03018673_RS24505 or ECP03018673_RS04215)
   MetaNetX MNXR63969

6. Hydrolysis of L-alanyl-L-leucine, EC 3.4.11.23
   L-alanyl-L-leucine + H2O <=> L-alanine + L-leucine  (cytosol)
   Genes: ECP03018673_RS01180 or ECP03018673_RS24005 or ECP03018673_RS13355 or ECP03018673_RS05095 or ECP03018673_RS08485 or ECP03018673_RS04215 or ECP03018673_RS14015 or (ECP03018673_RS04215 or ECP03018673_RS24505)
   MetaNetX MNXR14387

7. Hydrolysis of L-alanyl-L-threonine, EC 3.4.11.23
   L-alanyl-L-threonine + H2O <=> L-alanine + L-threonine  (cytosol)
   Genes: ECP03018673_RS01180 or ECP03018673_RS24005 or ECP03018673_RS13355 or ECP03018673_RS05095 or ECP03018673_RS08485 or ECP03018673_RS04215 or ECP03018673_RS14015 or (ECP03018673_RS04215 or ECP03018673_RS24505)
   MetaNetX MNXR80879

8. Hydrolysis of L-methionyl-L-alanine, EC 3.4.11.23
   H2O + L-methionyl-L-alanine <=> L-alanine + L-methionine  (cytosol)
   Genes: ECP03018673_RS01180 or ECP03018673_RS24005 or ECP03018673_RS13355 or ECP03018673_RS05095 or ECP03018673_RS08485 or ECP03018673_RS04215 or ECP03018673_RS14015 or (ECP03018673_RS24505 or ECP03018673_RS04215)
   MetaNetX MNXR80876

9. Hydrolysis of Glycyl-L-methionine, EC 3.4.11.23
   Glycyl-L-methionine + H2O <=> Glycine + L-methionine  (cytosol)
   Genes: ECP03018673_RS01180 or ECP03018673_RS24005 or ECP03018673_RS13355 or ECP03018673_RS05095 or ECP03018673_RS08485 or ECP03018673_RS04215 or ECP03018673_RS14015 or (ECP03018673_RS04215 or ECP03018673_RS24505)
   MetaNetX MNXR63965

10. Hydrolysis of Glycyl-L-asparagine, EC 3.4.11.23
   Glycyl-L-asparagine + H2O <=> L-asparagine + Glycine  (cytosol)
   Genes: ECP03018673_RS01180 or ECP03018673_RS24005 or ECP03018673_RS13355 or ECP03018673_RS05095 or ECP03018673_RS08485 or ECP03018673_RS04215 or ECP03018673_RS14015 or (ECP03018673_RS04215 or ECP03018673_RS24505)
   MetaNetX MNXR63971

11. Hydrolysis of Glycyl-L-aspartate, EC 3.4.11.23
   Glycyl-L-aspartate + H2O <=> L-aspartate + Glycine  (cytosol)
   Genes: ECP03018673_RS01180 or ECP03018673_RS24005 or ECP03018673_RS13355 or ECP03018673_RS05095 or ECP03018673_RS08485 or ECP03018673_RS04215 or ECP03018673_RS14015 or (ECP03018673_RS04215 or ECP03018673_RS24505)
   MetaNetX MNXR63975

12. Hydrolysis of Glycyl-L-glutamine, EC 3.4.11.23
   Glycyl-L-glutamine + H2O <=> L-glutamine + Glycine  (cytosol)
   Genes: ECP03018673_RS01180 or ECP03018673_RS24005 or ECP03018673_RS13355 or ECP03018673_RS05095 or ECP03018673_RS08485 or ECP03018673_RS04215 or ECP03018673_RS14015 or (ECP03018673_RS04215 or ECP03018673_RS24505)
   MetaNetX MNXR63972

13. Hydrolysis of Glycyl-L-glutamate, EC 3.4.11.23
   Glycyl-L-glutamate + H2O <=> L-glutamate + Glycine  (cytosol)
   Genes: ECP03018673_RS01180 or ECP03018673_RS24005 or ECP03018673_RS13355 or ECP03018673_RS05095 or ECP03018673_RS08485 or ECP03018673_RS04215 or ECP03018673_RS14015 or (ECP03018673_RS04215 or ECP03018673_RS24505)
   MetaNetX MNXR63973

14. Hydrolysis of Glycylleucine, EC 3.4.11.2
   Glycylleucine + H2O <=> Glycine + L-leucine  (cytosol)
   Genes: ECP03018673_RS01180 or ECP03018673_RS24005 or ECP03018673_RS13355 or ECP03018673_RS05095 or ECP03018673_RS08485 or ECP03018673_RS04215 or ECP03018673_RS14015 or (ECP03018673_RS24505 or ECP03018673_RS04215)
   MetaNetX MNXR100349

15. Hydrolysis of Glycylphenylalanine, EC 3.4.11.2
   Glycylphenylalanine + H2O <=> Glycine + L-phenylalanine  (cytosol)
   Genes: ECP03018673_RS01180 or ECP03018673_RS24005 or ECP03018673_RS13355 or ECP03018673_RS05095 or ECP03018673_RS08485 or ECP03018673_RS04215 or ECP03018673_RS14015 or (ECP03018673_RS24505 or ECP03018673_RS04215)
   MetaNetX MNXR100357

16. Hydrolysis of Prolylglycine, EC 3.4.13.18
   Glycylproline + H2O <=> Glycine + L-proline  (cytosol)
   Genes: ECP03018673_RS01180 or ECP03018673_RS24005 or ECP03018673_RS13355 or ECP03018673_RS05095 or ECP03018673_RS08485 or ECP03018673_RS04215 or ECP03018673_RS14015 or (ECP03018673_RS24505 or ECP03018673_RS04215)
   MetaNetX MNXR100360

17. Hydrolysis of Glycyl-L-tyrosine, EC 3.4.11.23
   Glycyl-L-tyrosine + H2O <=> Glycine + L-tyrosine  (cytosol)
   Genes: ECP03018673_RS01180 or ECP03018673_RS24005 or ECP03018673_RS13355 or ECP03018673_RS05095 or ECP03018673_RS08485 or ECP03018673_RS04215 or ECP03018673_RS14015 or (ECP03018673_RS04215 or ECP03018673_RS24505)
   MetaNetX MNXR29607

18. Gly-Cys aminopeptidase
   Gly-Cys + H2O => L-cysteine + Glycine  (cytosol)
   Genes: ECP03018673_RS01180 or ECP03018673_RS24005 or ECP03018673_RS13355 or ECP03018673_RS05095 or ECP03018673_RS08485 or ECP03018673_RS04215 or ECP03018673_RS14015 or (ECP03018673_RS24505 or ECP03018673_RS04215)
   MetaNetX MNXR29604

Genes: ECP03018673_RS01180, ECP03018673_RS24005, ECP03018673_RS13355, ECP03018673_RS05095, ECP03018673_RS08485, ECP03018673_RS04215, ECP03018673_RS14015, ECP03018673_RS24505